KBase model GCF_001583415.1: Phenylalanine, tyrosine and tryptophan biosynthesis
Organism: Mycolicibacterium phlei
19 reactions and 18 genes.
The model file names no subsystems; reactions are grouped by the subsystem or pathway that their identifiers have in BiGG, VMH, KEGG or MetaCyc, so a group may be only a fragment of its pathway.

- NADP + Pretyrosine → NADPH + CO2 + L-Tyrosine in the cytosol. L-arogenate:NADP+ oxidoreductase (EC 1.3.1.78, 1.3.1.79), encoded by MPHLCCUG_RS01310.
- ATP + Shikimate ⇌ ADP + H+ + 3-phosphoshikimate in the cytosol. ATP:shikimate 3-phosphotransferase (EC 2.7.1.71), encoded by MPHLCCUG_RS14505.
- Phosphoenolpyruvate + 3-phosphoshikimate ⇌ Phosphate + 5-O--1-Carboxyvinyl-3-phosphoshikimate in the cytosol. Phosphoenolpyruvate:3-phosphoshikimate 5-O-(1-carboxyvinyl)-transferase (EC 2.5.1.19), encoded by MPHLCCUG_RS08145.
- 5-O--1-Carboxyvinyl-3-phosphoshikimate → Phosphate + Chorismate in the cytosol. 5-O-(1-Carboxyvinyl)-3-phosphoshikimate phosphate-lyase (chorismate-forming) (EC 4.2.3.5), encoded by MPHLCCUG_RS14510.
- L-Glutamine + Chorismate → Pyruvate + L-Glutamate + H+ + Anthranilate in the cytosol. Chorismate pyruvate-lyase (amino-accepting) (EC 4.1.3.27), encoded by MPHLCCUG_RS13715 and MPHLCCUG_RS00080.
- Anthranilate + PRPP → PPi + H+ + N-5-phosphoribosyl-anthranilate in the cytosol. N-(5-Phospho-D-ribosyl)anthranilate:pyrophosphate phosphoribosyl-transferase (EC 2.4.2.18), no gene assigned.
- N-5-phosphoribosyl-anthranilate → 1-(2-carboxyphenylamino)-1-deoxyribulose 5-phosphate in the cytosol. N-(5-Phospho-beta-D-ribosyl)anthranilate ketol-isomerase (EC 5.3.1.24), no gene assigned.
- H+ + 1-(2-carboxyphenylamino)-1-deoxyribulose 5-phosphate → H2O + CO2 + Indoleglycerol phosphate in the cytosol. 1-(2-Carboxyphenylamino)-1-deoxy-D-ribulose-5-phosphate carboxy-lyase(cyclizing) (EC 4.1.1.48), encoded by MPHLCCUG_RS13705.
- Indoleglycerol phosphate ⇌ Glyceraldehyde3-phosphate + indol in the cytosol. (1S,2R)-1-C-(indol-3-yl)glycerol 3-phosphate D-glyceraldehyde-3-phosphate-lyase (EC 4.1.2.8, 4.2.1.20), encoded by MPHLCCUG_RS13695 and MPHLCCUG_RS13700.
- L-Serine + indol → H2O + L-Tryptophan in the cytosol. L-serine hydro-lyase (adding indole; L-tryptophan-forming) (EC 4.2.1.122, 4.2.1.20), encoded by MPHLCCUG_RS13695 and MPHLCCUG_RS13700.
- Chorismate → Prephenate in the cytosol. Chorismate pyruvatemutase (EC 5.4.99.5), encoded by MPHLCCUG_RS04525.
- H+ + Prephenate → H2O + CO2 + Phenylpyruvate in the cytosol. prephenate hydro-lyase (decarboxylating; phenylpyruvate-forming) (EC 4.2.1.51, 4.2.1.91), encoded by MPHLCCUG_RS00885.
- Oxaloacetate + Pretyrosine ⇌ L-Aspartate + Prephenate in the cytosol. L-arogenate:2-oxoglutarate aminotransferase (EC 2.6.1.57, 2.6.1.78), encoded by MPHLCCUG_RS01185.
- NH3 + Chorismate → H2O + Pyruvate + H+ + Anthranilate in the cytosol. chorismate pyruvate-lyase (amino-accepting; anthranilate-forming) (EC 4.1.3.27), encoded by MPHLCCUG_RS13715 and MPHLCCUG_RS00080.
- NADP + Shikimate ⇌ NADPH + H+ + 3-Dehydroshikimate in the cytosol. Shikimate:NADP+ 3-oxidoreductase (EC 1.1.1.25, 1.1.1.282), encoded by MPHLCCUG_RS14535 or MPHLCCUG_RS04850.
- H2O + Phosphoenolpyruvate + D-Erythrose4-phosphate → Phosphate + DAHP in the cytosol. Phosphoenolpyruvate:D-erythrose-4-phosphate C-(1-carboxyvinyl)transferase (phosphate hydrolysing, 2-carboxy-2-oxoethyl-forming) (EC 2.5.1.54, 4.1.2.15), encoded by MPHLCCUG_RS16215 and MPHLCCUG_RS07055.
- DAHP → Phosphate + 5-Dehydroquinate in the cytosol. 2-Dehydro-3-deoxy-D-arabino-heptonate 7-phosphate phosphate-lyase (cyclyzing) (EC 4.2.3.4), encoded by MPHLCCUG_RS14500.
- 5-Dehydroquinate → H2O + 3-Dehydroshikimate in the cytosol. 3-Dehydroquinate hydro-lyase (EC 4.2.1.10), encoded by MPHLCCUG_RS14495.
- NAD + Pretyrosine → NADH + CO2 + L-Tyrosine in the cytosol. L-arogenate:NAD+ oxidoreductase (EC 1.3.1.43, 1.3.1.79), encoded by MPHLCCUG_RS01310.